Styrene degradation in Cyanothece sp. (strain PCC 7822)
Subsystem of Path2Models BMID000000140471, a genome-scale metabolic model of Cyanothece sp. (strain PCC 7822). It holds 4 reactions and 7 genes.
The model assigns no subsystems; reactions are grouped by the KEGG pathway of their KEGG reaction, so a group may be only a fragment of its pathway. Arrows are two-way because the pipeline did not curate directions.

1. Homogentisate:oxygen 1,2-oxidoreductase (decyclizing), EC 1.13.11.5
   H(+) + 4-maleylacetoacetate ⇌ homogentisate + dioxygen  (intracellular)
   Genes: Cyan7822_0570 or MetaCyc_GJAC_577_MONOMER
   KEGG R02519

2. 4-fumarylacetoacetate fumarylhydrolase, EC 3.7.1.2
   H2O + 4-fumarylacetoacetate(2-) ⇌ H(+) + acetoacetate + fumarate(2-)  (intracellular)
   Genes: Cyan7822_0573 or MetaCyc_GJAC_580_MONOMER
   KEGG R01364

3. 2-phenylacetamide amidohydrolase, EC 3.5.1.4
   H(+) + H2O + 2-phenylacetamide ⇌ H(+) + NH4(+) + phenylacetate  (intracellular)
   Genes: Cyan7822_4763
   KEGG R02540

4. R05551, EC 3.5.1.4, 3.5.1.49
   H2O + acrylamide ⇌ acrylate + NH4(+)  (intracellular)
   Genes: Cyan7822_4763 or MetaCyc_GJAC_4812_MONOMER or MetaCyc_GJAC_809_MONOMER
   KEGG R05551